Pathway: RNA degradation - Helicobacter pylori Cuz20
KEGG pathway hpu03018
Organism: Helicobacter pylori Cuz20 (Prokaryotes > Bacteria > Campylobacterota > Helicobacter)
Projected from a reference pathway through KEGG orthologs, so not all of it need apply to this organism.
Class: Genetic Information Processing > Folding, sorting and degradation

## Genes
HPCU_06245: dinucleoside polyphosphate hydrolase [K08311; EC 3.6.1.-]
eno (HPCU_00735): phosphopyruvate hydratase [K01689; EC 4.2.1.11]
HPCU_06180: polynucleotide phosphorylase/polyadenylase [K00962; EC 2.7.7.8]
HPCU_06380: ribonuclease R [K12573; EC 3.1.13.1]
HPCU_01560: ATP-dependent RNA helicase [K05592; EC 5.6.2.7]
rho (HPCU_03020): transcription termination factor Rho [K03628]
HPCU_04055: phosphodiesterase [K18682; EC 3.1.-.-]
HPCU_07190: conserved hypothetical ATP-binding protein [K12574; EC 3.1.-.-]
dnaK (HPCU_00515): molecular chaperone DnaK [K04043]
groEL (HPCU_00040): chaperonin GroEL [K04077; EC 5.6.1.7]
HPCU_02520: polyphosphate kinase [K00937; EC 2.7.4.1]
HPCU_03480: poly(A) polymerase [K00970; EC 2.7.7.19]
